Organism: Pseudomonas aeruginosa
Category: Metabolic
Propagated by homology from PW001762

Summary
Phospholipids are membrane components in P. aeruginosa. All phospholipids contain sn-glycerol-3-phosphate esterified with fatty acids at the sn-1 and sn-2 positions. The reaction starts from a glycerone phosphate (dihydroxyacetone phosphate) produced in glycolysis. The glycerone phosphate is transformed into an sn-glycerol 3-phosphate (glycerol 3 phosphate) by NADPH-driven glycerol-3-phosphate dehydrogenase. sn-Glycerol 3-phosphate is transformed to a 1-acyl-sn-glycerol 3-phosphate (lysophosphatidic acid). This can be achieved by an sn-glycerol-3-phosphate acyltransferase that interacts either with a long-chain acyl-CoA or with an acyl-[acp]. The 1-acyl-sn-glycerol 3-phosphate is transformed into a 1,2-diacyl-sn-glycerol 3-phosphate (phosphatidic acid) through a 1-acylglycerol-3-phosphate O-acyltransferase. This compound is then converted into a CPD-diacylglycerol through a CTP phosphatidate cytididyltransferase. CPD-diacylglycerol can be transformed either into an L-1-phosphatidylserine or an L-1-phosphatidylglycerol-phosphate through a phosphatidylserine synthase or a phosphatidylglycerophosphate synthase, respectively. The L-1-phosphatidylserine transforms into L-1-phosphatidylethanolamine through a phosphatidylserine decarboxylase. On the other hand, L-1-phosphatidylglycerol-phosphate gets transformed into an L-1-phosphatidyl-glycerol through a phosphatidylglycerophosphatase. These 2 products combine to produce a cardiolipin and an ethanolamine. The L-1 phosphatidyl-glycerol can also interact with cardiolipin synthase resulting in a glycerol and a cardiolipin.

Reactions
1. Dihydroxyacetone phosphate + Hydrogen Ion + NADPH => NADP + Glycerol 3-phosphate; catalyst: glycerol-3-phosphate dehydrogenase (aerobic); EC 1.1.1.94
2. acyl-[acp] + Glycerol 3-phosphate => a holo-[acyl-carrier protein] + LPA(18:0/0:0); catalyst: Glycerol-3-phosphate acyltransferase (plsB); EC 2.3.1.15
3. LPA(18:0/0:0) + Lauroyl-CoA => Coenzyme A + PA(18:0/12:0)
4. PA(18:0/12:0) + Cytidine triphosphate + Hydrogen Ion => CDP-DG(18:0/12:0) + Pyrophosphate
5. CDP-DG(18:0/12:0) + Glycerol 3-phosphate => Cytidine monophosphate + PGP(18:0/12:0) + Hydrogen Ion; EC 2.7.8.5
6. PGP(18:0/12:0) + Water => PG(18:0/12:0) + Phosphate; catalyst: phosphatidylglycerophosphatase
7. 2 PG(18:0/12:0) => Glycerol + CL(18:0/12:0/18:0/12:0); catalyst: cardiolipin synthase (clsA); EC 2.7.8.-
8. CDP-DG(18:0/12:0) + L-Serine => Cytidine monophosphate + PS(18:0/12:0) + Hydrogen Ion
9. PS(18:0/12:0) + Hydrogen Ion => Carbon dioxide + PE(18:0/12:0); catalyst: Phosphatidylserine decarboxylase proenzyme (psd)
10. PE(18:0/12:0) + PG(18:0/12:0) => Ethanolamine + CL(18:0/12:0/18:0/12:0)
11. LPA(18:0/0:0) + acyl-[acp] => PA(18:0/12:0) + a holo-[acyl-carrier protein]; EC 2.3.1.51
12. Stearoyl-CoA + Glycerol 3-phosphate => Coenzyme A + LPA(18:0/0:0); catalyst: Glycerol-3-phosphate acyltransferase (plsB)

Linked pathways
Glycolysis and Pyruvate Dehydrogenase (SMP0000807) via Dihydroxyacetone phosphate

Proteins
Cardiolipin synthase A (clsA, B7V5T6); acyl-[acp]; Phosphatidylserine decarboxylase proenzyme (psd, A6VD70); Glycerol-3-phosphate acyltransferase (plsB, B7V2U0)

Metabolites
CDP-DG(18:0/12:0); CL(18:0/12:0/18:0/12:0); Carbon dioxide; Coenzyme A; Cytidine monophosphate; Cytidine triphosphate; Dihydroxyacetone phosphate; Ethanolamine; Glycerol; Glycerol 3-phosphate; Hydrogen Ion; L-Serine; LPA(18:0/0:0); Lauroyl-CoA; NADP; NADPH; PA(18:0/12:0); PE(18:0/12:0); PG(18:0/12:0); PGP(18:0/12:0); PS(18:0/12:0); Phosphate; Pyrophosphate; Stearoyl-CoA; Water; a holo-[acyl-carrier protein]

Pathway: Phospholipid Biosynthesis CL(18:0/12:0/18:0/12:0) (SMP0122059, PW123367)